E. coli iJR904 (bioasp/meneco-pp): Membrane Lipid Metabolism
Organism: an organism or community that the file does not name
16 reactions.
The model file names no subsystems; reactions are grouped by the subsystem or pathway that their identifiers have in BiGG, VMH, KEGG or MetaCyc, so a group may be only a fragment of its pathway.

1. Acyl-CoA dehydrogenase (butanoyl-CoA), EC 1.3.3.6, 1.3.8.1, 1.3.8.7
   Butanoyl-CoA + FAD <=> FADH2 + Crotonoyl-CoA  (cytosol)

2. 3-hydroxyacyl-CoA dehydratase (3-hydroxybutanoyl-CoA), EC 4.2.1.150, 4.2.1.17, 4.2.1.55
   (S)-3-Hydroxybutanoyl-CoA <=> H2O + Crotonoyl-CoA  (cytosol)

3. Acyl-CoA dehydrogenase (decanoyl-CoA), EC 1.3.99.3
   Decanoyl-CoA (n-C10:0CoA) + FAD <=> FADH2 + Trans-Dec-2-enoyl-CoA  (cytosol)

4. Acyl-CoA dehydrogenase (tetradecanoyl-CoA), EC 1.3.3.6, 1.3.8.7, 1.3.8.8
   FAD + Tetradecanoyl-CoA (n-C14:0CoA) <=> FADH2 + Trans-Tetradec-2-enoyl-CoA  (cytosol)

5. 3-hydroxyacyl-CoA dehydratase (3-hydroxytetradecanoyl-CoA), EC 4.2.1.17, 4.2.1.74
   (S)-3-Hydroxytetradecanoyl-CoA <=> H2O + Trans-Tetradec-2-enoyl-CoA  (cytosol)

6. Acyl-CoA dehydrogenase (hexadecanoyl-CoA), EC 1.3.3.6, 1.3.8.7, 1.3.8.8
   FAD + Palmitoyl-CoA (n-C16:0CoA) <=> FADH2 + Trans-Hexadec-2-enoyl-CoA  (cytosol)

7. 3-hydroxyacyl-CoA dehydratase (3-hydroxyhexadecanoyl-CoA), EC 4.2.1.17, 4.2.1.74
   (S)-3-Hydroxyhexadecanoyl-CoA <=> Trans-Hexadec-2-enoyl-CoA + H2O  (cytosol)

8. Acyl-CoA dehydrogenase (octadecanoyl-CoA)
   FAD + Stearoyl-CoA (n-C18:0CoA) <=> FADH2 + Trans-Octadec-2-enoyl-CoA  (cytosol)

9. 3-hydroxyacyl-CoA dehydratase (3-hydroxydodecanoyl-CoA), EC 4.2.1.17, 4.2.1.74
   (S)-3-Hydroxydodecanoyl-CoA <=> H2O + Trans-Dodec-2-enoyl-CoA  (cytosol)

10. 3-hydroxyacyl-CoA dehydrogenase (3-oxooctanoyl-CoA), EC 1.1.1.211, 1.1.1.35
   (S)-3-Hydroxyoctanoyl-CoA + NAD+ => H+ + 3-Oxooctanoyl-CoA + NADH  (cytosol)

11. 3-hydroxyacyl-CoA dehydrogenase (3-oxotetradecanoyl-CoA), EC 1.1.1.211, 1.1.1.35
   (S)-3-Hydroxytetradecanoyl-CoA + NAD+ => H+ + 3-Oxotetradecanoyl-CoA + NADH  (cytosol)

12. 3-hydroxyacyl-CoA dehydrogenase (3-oxohexadecanoyl-CoA), EC 1.1.1.211, 1.1.1.35
   (S)-3-Hydroxyhexadecanoyl-CoA + NAD+ => H+ + 3-Oxohexadecanoyl-CoA + NADH  (cytosol)

13. 3-hydroxyacyl-CoA dehydrogenase (3-oxooctadecanoyl-CoA), EC 1.1.1.35
   (S)-3-Hydroxyoctadecanoyl-CoA + NAD+ => H+ + 3oodcoa + NADH  (cytosol)

14. 3-ketoacyl-CoA thiolase, EC 2.3.1.9
   Acetoacetyl-CoA + CoA => 2 Acetyl-CoA  (cytosol)

15. Beta-ketoacyl-ACP synthase (2), EC 2.3.1.180
   Acetyl-CoA + H+ + Malonyl-[acyl-carrier protein] => CO2 + CoA + Acetoacetyl-ACP  (cytosol)

16. Malonyl-CoA-ACP transacylase, EC 2.3.1.-, 2.3.1.0, 2.3.1.39
   ACP + Malonyl CoA C24H33N7O19P3S <=> Malonyl-[acyl-carrier protein] + CoA  (cytosol)